Arachidonic acid metabolism in Homo sapiens (part 2 of 3)
Subsystem of ecModel_batch (SysBioChalmers/EnzymeConstrained_humanModels), a genome-scale metabolic model of Homo sapiens. It holds 560 reactions and 57 genes.

173. (No2) (HMR_0957No2)
   0.00020745 prot_P07099 [extracellular] + pmet_HMR_0957 [cytosol] => 14,15-DHET [cytosol]
   Genes: EPHX1

174. (arm) (arm_HMR_1068)
   14,15-EET + ATP + CoA + 2 H2O + NAD+ + O2 => pmet_HMR_1068  (cytosol)
   Genes: ACAA1 or HSD17B10 or HADHA or ACOX3 or ACOT7 or ACOT8 or ACOT2 or ECHS1 or SLC27A1 or HSD17B4 or HADHB or HADH or SLC27A2 or SLC27A3 or AASDH or ACOX1 or ACSF2 or SLC27A4 or ACAA2 or ACSF3 or ACOT1 or AMACR

175. (No1) (HMR_1068No1)
   1.8769e-05 prot_P09110 [extracellular] + pmet_HMR_1068 [cytosol] => 12,13-epoxy-(6Z,9Z)-octadecadienoic acid [cytosol] + acetyl-CoA [cytosol] + AMP [cytosol] + H2O2 [cytosol] + NADH [cytosol] + PPi [cytosol]
   Genes: ACAA1

176. (arm) (arm_HMR_1069)
   12,13-epoxy-(6Z,9Z)-octadecadienoic acid + ATP + CoA + 2 H2O + NAD+ + O2 => pmet_HMR_1069  (cytosol)
   Genes: ACAA1 or HSD17B10 or HADHA or ACOX3 or ACOT7 or ACOT8 or ACOT2 or ECHS1 or SLC27A1 or HSD17B4 or HADHB or HADH or SLC27A2 or SLC27A3 or AASDH or ACOX1 or ACSF2 or SLC27A4 or ACAA2 or ACSF3 or ACOT1 or AMACR

177. (No1) (HMR_1069No1)
   1.8769e-05 prot_P09110 [extracellular] + pmet_HMR_1069 [cytosol] => 10,11-epoxy-(4Z,7Z)-hexadecadienoic acid [cytosol] + acetyl-CoA [cytosol] + AMP [cytosol] + 2 H+ [cytosol] + H2O2 [cytosol] + NADH [cytosol] + PPi [cytosol]
   Genes: ACAA1

178. (arm) (arm_HMR_1070)
   10,11-epoxy-(4Z,7Z)-hexadecadienoic acid + ATP + CoA + H+ + 2 H2O + NAD+ + O2 => pmet_HMR_1070  (cytosol)
   Genes: ACAA1 or HSD17B10 or HADHA or ACOX3 or ACOT7 or ACOT8 or ACOT2 or ECHS1 or SLC27A1 or HSD17B4 or HADHB or HADH or SLC27A2 or SLC27A3 or AASDH or ACOX1 or ACSF2 or SLC27A4 or ACAA2 or ACSF3 or ACOT1 or AMACR

179. (No1) (HMR_1070No1)
   1.8769e-05 prot_P09110 [extracellular] + pmet_HMR_1070 [cytosol] => 8,9-epoxy-(5Z)-tetradecenoic acid [cytosol] + acetyl-CoA [cytosol] + AMP [cytosol] + H2O2 [cytosol] + NADH [cytosol] + PPi [cytosol]
   Genes: ACAA1

180. (No2) (HMR_1070No2)
   1.5288e-07 prot_Q99714 [extracellular] + pmet_HMR_1070 [cytosol] => 8,9-epoxy-(5Z)-tetradecenoic acid [cytosol] + acetyl-CoA [cytosol] + AMP [cytosol] + H2O2 [cytosol] + NADH [cytosol] + PPi [cytosol]
   Genes: HSD17B10

181. (No3) (HMR_1070No3)
   2.3837e-06 prot_P40939 [extracellular] + pmet_HMR_1070 [cytosol] => 8,9-epoxy-(5Z)-tetradecenoic acid [cytosol] + acetyl-CoA [cytosol] + AMP [cytosol] + H2O2 [cytosol] + NADH [cytosol] + PPi [cytosol]
   Genes: HADHA

182. (No4) (HMR_1070No4)
   12.8601 prot_O15254 [extracellular] + pmet_HMR_1070 [cytosol] => 8,9-epoxy-(5Z)-tetradecenoic acid [cytosol] + acetyl-CoA [cytosol] + AMP [cytosol] + H2O2 [cytosol] + NADH [cytosol] + PPi [cytosol]
   Genes: ACOX3

183. (No5) (HMR_1070No5)
   8.4175e-07 prot_O00154 [extracellular] + pmet_HMR_1070 [cytosol] => 8,9-epoxy-(5Z)-tetradecenoic acid [cytosol] + acetyl-CoA [cytosol] + AMP [cytosol] + H2O2 [cytosol] + NADH [cytosol] + PPi [cytosol]
   Genes: ACOT7

184. (No6) (HMR_1070No6)
   1.5964e-07 prot_O14734 [extracellular] + pmet_HMR_1070 [cytosol] => 8,9-epoxy-(5Z)-tetradecenoic acid [cytosol] + acetyl-CoA [cytosol] + AMP [cytosol] + H2O2 [cytosol] + NADH [cytosol] + PPi [cytosol]
   Genes: ACOT8

185. (No7) (HMR_1070No7)
   8.4175e-07 prot_P49753 [extracellular] + pmet_HMR_1070 [cytosol] => 8,9-epoxy-(5Z)-tetradecenoic acid [cytosol] + acetyl-CoA [cytosol] + AMP [cytosol] + H2O2 [cytosol] + NADH [cytosol] + PPi [cytosol]
   Genes: ACOT2

186. (No8) (HMR_1070No8)
   4.9017e-08 prot_P30084 [extracellular] + pmet_HMR_1070 [cytosol] => 8,9-epoxy-(5Z)-tetradecenoic acid [cytosol] + acetyl-CoA [cytosol] + AMP [cytosol] + H2O2 [cytosol] + NADH [cytosol] + PPi [cytosol]
   Genes: ECHS1

187. (No9) (HMR_1070No9)
   4.6296e-05 prot_Q6PCB7 [extracellular] + pmet_HMR_1070 [cytosol] => 8,9-epoxy-(5Z)-tetradecenoic acid [cytosol] + acetyl-CoA [cytosol] + AMP [cytosol] + H2O2 [cytosol] + NADH [cytosol] + PPi [cytosol]
   Genes: SLC27A1

188. (No10) (HMR_1070No10)
   1.4172e-06 prot_P51659 [extracellular] + pmet_HMR_1070 [cytosol] => 8,9-epoxy-(5Z)-tetradecenoic acid [cytosol] + acetyl-CoA [cytosol] + AMP [cytosol] + H2O2 [cytosol] + NADH [cytosol] + PPi [cytosol]
   Genes: HSD17B4

189. (No11) (HMR_1070No11)
   1.8769e-05 prot_P55084 [extracellular] + pmet_HMR_1070 [cytosol] => 8,9-epoxy-(5Z)-tetradecenoic acid [cytosol] + acetyl-CoA [cytosol] + AMP [cytosol] + H2O2 [cytosol] + NADH [cytosol] + PPi [cytosol]
   Genes: HADHB

190. (No12) (HMR_1070No12)
   1.5288e-07 prot_Q16836 [extracellular] + pmet_HMR_1070 [cytosol] => 8,9-epoxy-(5Z)-tetradecenoic acid [cytosol] + acetyl-CoA [cytosol] + AMP [cytosol] + H2O2 [cytosol] + NADH [cytosol] + PPi [cytosol]
   Genes: HADH

191. (No13) (HMR_1070No13)
   0.0095785 prot_O14975 [extracellular] + pmet_HMR_1070 [cytosol] => 8,9-epoxy-(5Z)-tetradecenoic acid [cytosol] + acetyl-CoA [cytosol] + AMP [cytosol] + H2O2 [cytosol] + NADH [cytosol] + PPi [cytosol]
   Genes: SLC27A2

192. (No14) (HMR_1070No14)
   4.6296e-05 prot_Q5K4L6 [extracellular] + pmet_HMR_1070 [cytosol] => 8,9-epoxy-(5Z)-tetradecenoic acid [cytosol] + acetyl-CoA [cytosol] + AMP [cytosol] + H2O2 [cytosol] + NADH [cytosol] + PPi [cytosol]
   Genes: SLC27A3

193. (No15) (HMR_1070No15)
   4.6296e-05 prot_Q4L235 [extracellular] + pmet_HMR_1070 [cytosol] => 8,9-epoxy-(5Z)-tetradecenoic acid [cytosol] + acetyl-CoA [cytosol] + AMP [cytosol] + H2O2 [cytosol] + NADH [cytosol] + PPi [cytosol]
   Genes: AASDH

194. (No16) (HMR_1070No16)
   12.8601 prot_Q15067 [extracellular] + pmet_HMR_1070 [cytosol] => 8,9-epoxy-(5Z)-tetradecenoic acid [cytosol] + acetyl-CoA [cytosol] + AMP [cytosol] + H2O2 [cytosol] + NADH [cytosol] + PPi [cytosol]
   Genes: ACOX1

195. (No17) (HMR_1070No17)
   4.6296e-05 prot_Q96CM8 [extracellular] + pmet_HMR_1070 [cytosol] => 8,9-epoxy-(5Z)-tetradecenoic acid [cytosol] + acetyl-CoA [cytosol] + AMP [cytosol] + H2O2 [cytosol] + NADH [cytosol] + PPi [cytosol]
   Genes: ACSF2

196. (No18) (HMR_1070No18)
   4.6296e-05 prot_Q6P1M0 [extracellular] + pmet_HMR_1070 [cytosol] => 8,9-epoxy-(5Z)-tetradecenoic acid [cytosol] + acetyl-CoA [cytosol] + AMP [cytosol] + H2O2 [cytosol] + NADH [cytosol] + PPi [cytosol]
   Genes: SLC27A4

197. (No19) (HMR_1070No19)
   1.8769e-05 prot_P42765 [extracellular] + pmet_HMR_1070 [cytosol] => 8,9-epoxy-(5Z)-tetradecenoic acid [cytosol] + acetyl-CoA [cytosol] + AMP [cytosol] + H2O2 [cytosol] + NADH [cytosol] + PPi [cytosol]
   Genes: ACAA2

198. (No20) (HMR_1070No20)
   4.6296e-05 prot_Q4G176 [extracellular] + pmet_HMR_1070 [cytosol] => 8,9-epoxy-(5Z)-tetradecenoic acid [cytosol] + acetyl-CoA [cytosol] + AMP [cytosol] + H2O2 [cytosol] + NADH [cytosol] + PPi [cytosol]
   Genes: ACSF3

199. (No21) (HMR_1070No21)
   8.4175e-07 prot_Q86TX2 [extracellular] + pmet_HMR_1070 [cytosol] => 8,9-epoxy-(5Z)-tetradecenoic acid [cytosol] + acetyl-CoA [cytosol] + AMP [cytosol] + H2O2 [cytosol] + NADH [cytosol] + PPi [cytosol]
   Genes: ACOT1

200. (No22) (HMR_1070No22)
   4.5612e-06 prot_Q9UHK6 [extracellular] + pmet_HMR_1070 [cytosol] => 8,9-epoxy-(5Z)-tetradecenoic acid [cytosol] + acetyl-CoA [cytosol] + AMP [cytosol] + H2O2 [cytosol] + NADH [cytosol] + PPi [cytosol]
   Genes: AMACR

201. (No2) (HMR_1069No2)
   1.5288e-07 prot_Q99714 [extracellular] + pmet_HMR_1069 [cytosol] => 10,11-epoxy-(4Z,7Z)-hexadecadienoic acid [cytosol] + acetyl-CoA [cytosol] + AMP [cytosol] + 2 H+ [cytosol] + H2O2 [cytosol] + NADH [cytosol] + PPi [cytosol]
   Genes: HSD17B10

202. (No3) (HMR_1069No3)
   2.3837e-06 prot_P40939 [extracellular] + pmet_HMR_1069 [cytosol] => 10,11-epoxy-(4Z,7Z)-hexadecadienoic acid [cytosol] + acetyl-CoA [cytosol] + AMP [cytosol] + 2 H+ [cytosol] + H2O2 [cytosol] + NADH [cytosol] + PPi [cytosol]
   Genes: HADHA

203. (No4) (HMR_1069No4)
   12.8601 prot_O15254 [extracellular] + pmet_HMR_1069 [cytosol] => 10,11-epoxy-(4Z,7Z)-hexadecadienoic acid [cytosol] + acetyl-CoA [cytosol] + AMP [cytosol] + 2 H+ [cytosol] + H2O2 [cytosol] + NADH [cytosol] + PPi [cytosol]
   Genes: ACOX3

204. (No5) (HMR_1069No5)
   8.4175e-07 prot_O00154 [extracellular] + pmet_HMR_1069 [cytosol] => 10,11-epoxy-(4Z,7Z)-hexadecadienoic acid [cytosol] + acetyl-CoA [cytosol] + AMP [cytosol] + 2 H+ [cytosol] + H2O2 [cytosol] + NADH [cytosol] + PPi [cytosol]
   Genes: ACOT7

205. (No6) (HMR_1069No6)
   1.5964e-07 prot_O14734 [extracellular] + pmet_HMR_1069 [cytosol] => 10,11-epoxy-(4Z,7Z)-hexadecadienoic acid [cytosol] + acetyl-CoA [cytosol] + AMP [cytosol] + 2 H+ [cytosol] + H2O2 [cytosol] + NADH [cytosol] + PPi [cytosol]
   Genes: ACOT8

206. (No7) (HMR_1069No7)
   8.4175e-07 prot_P49753 [extracellular] + pmet_HMR_1069 [cytosol] => 10,11-epoxy-(4Z,7Z)-hexadecadienoic acid [cytosol] + acetyl-CoA [cytosol] + AMP [cytosol] + 2 H+ [cytosol] + H2O2 [cytosol] + NADH [cytosol] + PPi [cytosol]
   Genes: ACOT2

207. (No8) (HMR_1069No8)
   4.9017e-08 prot_P30084 [extracellular] + pmet_HMR_1069 [cytosol] => 10,11-epoxy-(4Z,7Z)-hexadecadienoic acid [cytosol] + acetyl-CoA [cytosol] + AMP [cytosol] + 2 H+ [cytosol] + H2O2 [cytosol] + NADH [cytosol] + PPi [cytosol]
   Genes: ECHS1

208. (No9) (HMR_1069No9)
   4.6296e-05 prot_Q6PCB7 [extracellular] + pmet_HMR_1069 [cytosol] => 10,11-epoxy-(4Z,7Z)-hexadecadienoic acid [cytosol] + acetyl-CoA [cytosol] + AMP [cytosol] + 2 H+ [cytosol] + H2O2 [cytosol] + NADH [cytosol] + PPi [cytosol]
   Genes: SLC27A1

209. (No10) (HMR_1069No10)
   1.4172e-06 prot_P51659 [extracellular] + pmet_HMR_1069 [cytosol] => 10,11-epoxy-(4Z,7Z)-hexadecadienoic acid [cytosol] + acetyl-CoA [cytosol] + AMP [cytosol] + 2 H+ [cytosol] + H2O2 [cytosol] + NADH [cytosol] + PPi [cytosol]
   Genes: HSD17B4

210. (No11) (HMR_1069No11)
   1.8769e-05 prot_P55084 [extracellular] + pmet_HMR_1069 [cytosol] => 10,11-epoxy-(4Z,7Z)-hexadecadienoic acid [cytosol] + acetyl-CoA [cytosol] + AMP [cytosol] + 2 H+ [cytosol] + H2O2 [cytosol] + NADH [cytosol] + PPi [cytosol]
   Genes: HADHB

211. (No12) (HMR_1069No12)
   1.5288e-07 prot_Q16836 [extracellular] + pmet_HMR_1069 [cytosol] => 10,11-epoxy-(4Z,7Z)-hexadecadienoic acid [cytosol] + acetyl-CoA [cytosol] + AMP [cytosol] + 2 H+ [cytosol] + H2O2 [cytosol] + NADH [cytosol] + PPi [cytosol]
   Genes: HADH

212. (No13) (HMR_1069No13)
   0.0095785 prot_O14975 [extracellular] + pmet_HMR_1069 [cytosol] => 10,11-epoxy-(4Z,7Z)-hexadecadienoic acid [cytosol] + acetyl-CoA [cytosol] + AMP [cytosol] + 2 H+ [cytosol] + H2O2 [cytosol] + NADH [cytosol] + PPi [cytosol]
   Genes: SLC27A2

213. (No14) (HMR_1069No14)
   4.6296e-05 prot_Q5K4L6 [extracellular] + pmet_HMR_1069 [cytosol] => 10,11-epoxy-(4Z,7Z)-hexadecadienoic acid [cytosol] + acetyl-CoA [cytosol] + AMP [cytosol] + 2 H+ [cytosol] + H2O2 [cytosol] + NADH [cytosol] + PPi [cytosol]
   Genes: SLC27A3

214. (No15) (HMR_1069No15)
   4.6296e-05 prot_Q4L235 [extracellular] + pmet_HMR_1069 [cytosol] => 10,11-epoxy-(4Z,7Z)-hexadecadienoic acid [cytosol] + acetyl-CoA [cytosol] + AMP [cytosol] + 2 H+ [cytosol] + H2O2 [cytosol] + NADH [cytosol] + PPi [cytosol]
   Genes: AASDH

215. (No16) (HMR_1069No16)
   12.8601 prot_Q15067 [extracellular] + pmet_HMR_1069 [cytosol] => 10,11-epoxy-(4Z,7Z)-hexadecadienoic acid [cytosol] + acetyl-CoA [cytosol] + AMP [cytosol] + 2 H+ [cytosol] + H2O2 [cytosol] + NADH [cytosol] + PPi [cytosol]
   Genes: ACOX1

216. (No17) (HMR_1069No17)
   4.6296e-05 prot_Q96CM8 [extracellular] + pmet_HMR_1069 [cytosol] => 10,11-epoxy-(4Z,7Z)-hexadecadienoic acid [cytosol] + acetyl-CoA [cytosol] + AMP [cytosol] + 2 H+ [cytosol] + H2O2 [cytosol] + NADH [cytosol] + PPi [cytosol]
   Genes: ACSF2

217. (No18) (HMR_1069No18)
   4.6296e-05 prot_Q6P1M0 [extracellular] + pmet_HMR_1069 [cytosol] => 10,11-epoxy-(4Z,7Z)-hexadecadienoic acid [cytosol] + acetyl-CoA [cytosol] + AMP [cytosol] + 2 H+ [cytosol] + H2O2 [cytosol] + NADH [cytosol] + PPi [cytosol]
   Genes: SLC27A4

218. (No19) (HMR_1069No19)
   1.8769e-05 prot_P42765 [extracellular] + pmet_HMR_1069 [cytosol] => 10,11-epoxy-(4Z,7Z)-hexadecadienoic acid [cytosol] + acetyl-CoA [cytosol] + AMP [cytosol] + 2 H+ [cytosol] + H2O2 [cytosol] + NADH [cytosol] + PPi [cytosol]
   Genes: ACAA2

219. (No20) (HMR_1069No20)
   4.6296e-05 prot_Q4G176 [extracellular] + pmet_HMR_1069 [cytosol] => 10,11-epoxy-(4Z,7Z)-hexadecadienoic acid [cytosol] + acetyl-CoA [cytosol] + AMP [cytosol] + 2 H+ [cytosol] + H2O2 [cytosol] + NADH [cytosol] + PPi [cytosol]
   Genes: ACSF3

220. (No21) (HMR_1069No21)
   8.4175e-07 prot_Q86TX2 [extracellular] + pmet_HMR_1069 [cytosol] => 10,11-epoxy-(4Z,7Z)-hexadecadienoic acid [cytosol] + acetyl-CoA [cytosol] + AMP [cytosol] + 2 H+ [cytosol] + H2O2 [cytosol] + NADH [cytosol] + PPi [cytosol]
   Genes: ACOT1

221. (No22) (HMR_1069No22)
   4.5612e-06 prot_Q9UHK6 [extracellular] + pmet_HMR_1069 [cytosol] => 10,11-epoxy-(4Z,7Z)-hexadecadienoic acid [cytosol] + acetyl-CoA [cytosol] + AMP [cytosol] + 2 H+ [cytosol] + H2O2 [cytosol] + NADH [cytosol] + PPi [cytosol]
   Genes: AMACR

222. (No2) (HMR_1068No2)
   1.5288e-07 prot_Q99714 [extracellular] + pmet_HMR_1068 [cytosol] => 12,13-epoxy-(6Z,9Z)-octadecadienoic acid [cytosol] + acetyl-CoA [cytosol] + AMP [cytosol] + H2O2 [cytosol] + NADH [cytosol] + PPi [cytosol]
   Genes: HSD17B10

223. (No3) (HMR_1068No3)
   2.3837e-06 prot_P40939 [extracellular] + pmet_HMR_1068 [cytosol] => 12,13-epoxy-(6Z,9Z)-octadecadienoic acid [cytosol] + acetyl-CoA [cytosol] + AMP [cytosol] + H2O2 [cytosol] + NADH [cytosol] + PPi [cytosol]
   Genes: HADHA

224. (No4) (HMR_1068No4)
   12.8601 prot_O15254 [extracellular] + pmet_HMR_1068 [cytosol] => 12,13-epoxy-(6Z,9Z)-octadecadienoic acid [cytosol] + acetyl-CoA [cytosol] + AMP [cytosol] + H2O2 [cytosol] + NADH [cytosol] + PPi [cytosol]
   Genes: ACOX3

225. (No5) (HMR_1068No5)
   8.4175e-07 prot_O00154 [extracellular] + pmet_HMR_1068 [cytosol] => 12,13-epoxy-(6Z,9Z)-octadecadienoic acid [cytosol] + acetyl-CoA [cytosol] + AMP [cytosol] + H2O2 [cytosol] + NADH [cytosol] + PPi [cytosol]
   Genes: ACOT7

226. (No6) (HMR_1068No6)
   1.5964e-07 prot_O14734 [extracellular] + pmet_HMR_1068 [cytosol] => 12,13-epoxy-(6Z,9Z)-octadecadienoic acid [cytosol] + acetyl-CoA [cytosol] + AMP [cytosol] + H2O2 [cytosol] + NADH [cytosol] + PPi [cytosol]
   Genes: ACOT8

227. (No7) (HMR_1068No7)
   8.4175e-07 prot_P49753 [extracellular] + pmet_HMR_1068 [cytosol] => 12,13-epoxy-(6Z,9Z)-octadecadienoic acid [cytosol] + acetyl-CoA [cytosol] + AMP [cytosol] + H2O2 [cytosol] + NADH [cytosol] + PPi [cytosol]
   Genes: ACOT2

228. (No8) (HMR_1068No8)
   4.9017e-08 prot_P30084 [extracellular] + pmet_HMR_1068 [cytosol] => 12,13-epoxy-(6Z,9Z)-octadecadienoic acid [cytosol] + acetyl-CoA [cytosol] + AMP [cytosol] + H2O2 [cytosol] + NADH [cytosol] + PPi [cytosol]
   Genes: ECHS1

229. (No9) (HMR_1068No9)
   4.6296e-05 prot_Q6PCB7 [extracellular] + pmet_HMR_1068 [cytosol] => 12,13-epoxy-(6Z,9Z)-octadecadienoic acid [cytosol] + acetyl-CoA [cytosol] + AMP [cytosol] + H2O2 [cytosol] + NADH [cytosol] + PPi [cytosol]
   Genes: SLC27A1

230. (No10) (HMR_1068No10)
   1.4172e-06 prot_P51659 [extracellular] + pmet_HMR_1068 [cytosol] => 12,13-epoxy-(6Z,9Z)-octadecadienoic acid [cytosol] + acetyl-CoA [cytosol] + AMP [cytosol] + H2O2 [cytosol] + NADH [cytosol] + PPi [cytosol]
   Genes: HSD17B4

231. (No11) (HMR_1068No11)
   1.8769e-05 prot_P55084 [extracellular] + pmet_HMR_1068 [cytosol] => 12,13-epoxy-(6Z,9Z)-octadecadienoic acid [cytosol] + acetyl-CoA [cytosol] + AMP [cytosol] + H2O2 [cytosol] + NADH [cytosol] + PPi [cytosol]
   Genes: HADHB

232. (No12) (HMR_1068No12)
   1.5288e-07 prot_Q16836 [extracellular] + pmet_HMR_1068 [cytosol] => 12,13-epoxy-(6Z,9Z)-octadecadienoic acid [cytosol] + acetyl-CoA [cytosol] + AMP [cytosol] + H2O2 [cytosol] + NADH [cytosol] + PPi [cytosol]
   Genes: HADH

233. (No13) (HMR_1068No13)
   0.0095785 prot_O14975 [extracellular] + pmet_HMR_1068 [cytosol] => 12,13-epoxy-(6Z,9Z)-octadecadienoic acid [cytosol] + acetyl-CoA [cytosol] + AMP [cytosol] + H2O2 [cytosol] + NADH [cytosol] + PPi [cytosol]
   Genes: SLC27A2

234. (No14) (HMR_1068No14)
   4.6296e-05 prot_Q5K4L6 [extracellular] + pmet_HMR_1068 [cytosol] => 12,13-epoxy-(6Z,9Z)-octadecadienoic acid [cytosol] + acetyl-CoA [cytosol] + AMP [cytosol] + H2O2 [cytosol] + NADH [cytosol] + PPi [cytosol]
   Genes: SLC27A3

235. (No15) (HMR_1068No15)
   4.6296e-05 prot_Q4L235 [extracellular] + pmet_HMR_1068 [cytosol] => 12,13-epoxy-(6Z,9Z)-octadecadienoic acid [cytosol] + acetyl-CoA [cytosol] + AMP [cytosol] + H2O2 [cytosol] + NADH [cytosol] + PPi [cytosol]
   Genes: AASDH

236. (No16) (HMR_1068No16)
   12.8601 prot_Q15067 [extracellular] + pmet_HMR_1068 [cytosol] => 12,13-epoxy-(6Z,9Z)-octadecadienoic acid [cytosol] + acetyl-CoA [cytosol] + AMP [cytosol] + H2O2 [cytosol] + NADH [cytosol] + PPi [cytosol]
   Genes: ACOX1

237. (No17) (HMR_1068No17)
   4.6296e-05 prot_Q96CM8 [extracellular] + pmet_HMR_1068 [cytosol] => 12,13-epoxy-(6Z,9Z)-octadecadienoic acid [cytosol] + acetyl-CoA [cytosol] + AMP [cytosol] + H2O2 [cytosol] + NADH [cytosol] + PPi [cytosol]
   Genes: ACSF2

238. (No18) (HMR_1068No18)
   4.6296e-05 prot_Q6P1M0 [extracellular] + pmet_HMR_1068 [cytosol] => 12,13-epoxy-(6Z,9Z)-octadecadienoic acid [cytosol] + acetyl-CoA [cytosol] + AMP [cytosol] + H2O2 [cytosol] + NADH [cytosol] + PPi [cytosol]
   Genes: SLC27A4

239. (No19) (HMR_1068No19)
   1.8769e-05 prot_P42765 [extracellular] + pmet_HMR_1068 [cytosol] => 12,13-epoxy-(6Z,9Z)-octadecadienoic acid [cytosol] + acetyl-CoA [cytosol] + AMP [cytosol] + H2O2 [cytosol] + NADH [cytosol] + PPi [cytosol]
   Genes: ACAA2

240. (No20) (HMR_1068No20)
   4.6296e-05 prot_Q4G176 [extracellular] + pmet_HMR_1068 [cytosol] => 12,13-epoxy-(6Z,9Z)-octadecadienoic acid [cytosol] + acetyl-CoA [cytosol] + AMP [cytosol] + H2O2 [cytosol] + NADH [cytosol] + PPi [cytosol]
   Genes: ACSF3

241. (No21) (HMR_1068No21)
   8.4175e-07 prot_Q86TX2 [extracellular] + pmet_HMR_1068 [cytosol] => 12,13-epoxy-(6Z,9Z)-octadecadienoic acid [cytosol] + acetyl-CoA [cytosol] + AMP [cytosol] + H2O2 [cytosol] + NADH [cytosol] + PPi [cytosol]
   Genes: ACOT1

242. (No22) (HMR_1068No22)
   4.5612e-06 prot_Q9UHK6 [extracellular] + pmet_HMR_1068 [cytosol] => 12,13-epoxy-(6Z,9Z)-octadecadienoic acid [cytosol] + acetyl-CoA [cytosol] + AMP [cytosol] + H2O2 [cytosol] + NADH [cytosol] + PPi [cytosol]
   Genes: AMACR

243. (No2) (HMR_0954No2)
   2.1786e-05 prot_P04798 [extracellular] + pmet_HMR_0954 [cytosol] => 14,15-EET [cytosol] + H2O [cytosol] + NADP+ [cytosol]
   Genes: CYP1A1

244. (No3) (HMR_0954No3)
   2.1786e-05 prot_Q7Z449 [extracellular] + pmet_HMR_0954 [cytosol] => 14,15-EET [cytosol] + H2O [cytosol] + NADP+ [cytosol]
   Genes: CYP2U1

245. (No4) (HMR_0954No4)
   2.1786e-05 prot_Q96SQ9 [extracellular] + pmet_HMR_0954 [cytosol] => 14,15-EET [cytosol] + H2O [cytosol] + NADP+ [cytosol]
   Genes: CYP2S1

246. (arm) (arm_HMR_0955)
   arachidonate + FADH2 + O2 => pmet_HMR_0955  (cytosol)
   Genes: CYP1B1 or CYP1A1 or CYP2U1 or CYP2S1

247. (No1) (HMR_0955No1)
   2.2694e-06 prot_Q16678 [extracellular] + pmet_HMR_0955 [cytosol] => 14,15-EET [cytosol] + FAD [cytosol] + H2O [cytosol]
   Genes: CYP1B1

248. (No2) (HMR_0955No2)
   2.2694e-06 prot_P04798 [extracellular] + pmet_HMR_0955 [cytosol] => 14,15-EET [cytosol] + FAD [cytosol] + H2O [cytosol]
   Genes: CYP1A1

249. (No3) (HMR_0955No3)
   2.2694e-06 prot_Q7Z449 [extracellular] + pmet_HMR_0955 [cytosol] => 14,15-EET [cytosol] + FAD [cytosol] + H2O [cytosol]
   Genes: CYP2U1

250. (No4) (HMR_0955No4)
   2.2694e-06 prot_Q96SQ9 [extracellular] + pmet_HMR_0955 [cytosol] => 14,15-EET [cytosol] + FAD [cytosol] + H2O [cytosol]
   Genes: CYP2S1

251. (arm) (arm_HMR_0956)
   arachidonate + FADH2 + O2 => pmet_HMR_0956  (endoplasmic reticulum)
   Genes: CYP1B1 or CYP1A1 or CYP2U1 or CYP2S1

252. (No1) (HMR_0956No1)
   2.2694e-06 prot_Q16678 [extracellular] + pmet_HMR_0956 [endoplasmic reticulum] => 14,15-EET [endoplasmic reticulum] + FAD [endoplasmic reticulum] + H2O [endoplasmic reticulum]
   Genes: CYP1B1

253. (No2) (HMR_0956No2)
   2.2694e-06 prot_P04798 [extracellular] + pmet_HMR_0956 [endoplasmic reticulum] => 14,15-EET [endoplasmic reticulum] + FAD [endoplasmic reticulum] + H2O [endoplasmic reticulum]
   Genes: CYP1A1

254. (No3) (HMR_0956No3)
   2.2694e-06 prot_Q7Z449 [extracellular] + pmet_HMR_0956 [endoplasmic reticulum] => 14,15-EET [endoplasmic reticulum] + FAD [endoplasmic reticulum] + H2O [endoplasmic reticulum]
   Genes: CYP2U1

255. (No4) (HMR_0956No4)
   2.2694e-06 prot_Q96SQ9 [extracellular] + pmet_HMR_0956 [endoplasmic reticulum] => 14,15-EET [endoplasmic reticulum] + FAD [endoplasmic reticulum] + H2O [endoplasmic reticulum]
   Genes: CYP2S1

256. (arm) (arm_HMR_0963)
   5(S)-HPETE + 2 GSH => pmet_HMR_0963  (mitochondria)
   Genes: PRDX6 or GPX8 or GPX4 or GPX3 or GPX1

257. (No1) (HMR_0963No1)
   1.3275e-08 prot_P30041 [extracellular] + pmet_HMR_0963 [mitochondria] => 5(S)-HETE [mitochondria] + GSSG [mitochondria] + H2O [mitochondria]
   Genes: PRDX6

258. Carbonyl Reductase (NADPH) (No1) (RE3476MNo1)
   5(S)-HETE [mitochondria] + NADP+ [mitochondria] + 1.1431e-06 prot_Q9BTZ2 [extracellular] => H+ [mitochondria] + NADPH [mitochondria] + 5-oxo-ETE [mitochondria]
   Genes: DHRS4

259. Arachidonate 12-Lipoxygenase (RE3526M), EC 1.13.11.31
   O2 + 2 5-oxo-ETE => 2 5-oxo-12-HETE  (mitochondria)

260. Carbonyl Reductase (NADPH) (reversible) (No1) (RE3470M_REVNo1)
   H+ [mitochondria] + NADPH [mitochondria] + 5-oxo-12-HETE [mitochondria] + 1.5518e-06 prot_Q9BTZ2 [extracellular] => leukotriene B4 [mitochondria] + NADP+ [mitochondria]
   Genes: DHRS4

261. Carbonyl Reductase (NADPH) (No1) (RE3470MNo1)
   leukotriene B4 [mitochondria] + NADP+ [mitochondria] + 1.1431e-06 prot_Q9BTZ2 [extracellular] => H+ [mitochondria] + NADPH [mitochondria] + 5-oxo-12-HETE [mitochondria]
   Genes: DHRS4

262. Carbonyl Reductase (NADPH) (reversible) (No1) (RE3476M_REVNo1)
   H+ [mitochondria] + NADPH [mitochondria] + 5-oxo-ETE [mitochondria] + 1.5518e-06 prot_Q9BTZ2 [extracellular] => 5(S)-HETE [mitochondria] + NADP+ [mitochondria]
   Genes: DHRS4

263. (No2) (HMR_0963No2)
   1.3607e-06 prot_Q8TED1 [extracellular] + pmet_HMR_0963 [mitochondria] => 5(S)-HETE [mitochondria] + GSSG [mitochondria] + H2O [mitochondria]
   Genes: GPX8

264. (No3) (HMR_0963No3)
   3.0525e-06 prot_P36969 [extracellular] + pmet_HMR_0963 [mitochondria] => 5(S)-HETE [mitochondria] + GSSG [mitochondria] + H2O [mitochondria]
   Genes: GPX4

265. (No4) (HMR_0963No4)
   1.3607e-06 prot_P22352 [extracellular] + pmet_HMR_0963 [mitochondria] => 5(S)-HETE [mitochondria] + GSSG [mitochondria] + H2O [mitochondria]
   Genes: GPX3

266. (No5) (HMR_0963No5)
   1.3607e-06 prot_P07203 [extracellular] + pmet_HMR_0963 [mitochondria] => 5(S)-HETE [mitochondria] + GSSG [mitochondria] + H2O [mitochondria]
   Genes: GPX1

267. (No1) (HMR_0995No1)
   arachidonate [cytosol] + H+ [cytosol] + NADPH [cytosol] + O2 [cytosol] + 5.2659e-08 prot_P23219 [extracellular] => 15(R)-HETE [cytosol] + H2O [cytosol] + NADP+ [cytosol]
   Genes: PTGS1

268. (No1) (HMR_0997No1)
   arachidonate [endoplasmic reticulum] + H+ [endoplasmic reticulum] + NADPH [endoplasmic reticulum] + O2 [endoplasmic reticulum] + 5.2659e-08 prot_P23219 [extracellular] => 15(R)-HETE [endoplasmic reticulum] + H2O [endoplasmic reticulum] + NADP+ [endoplasmic reticulum]
   Genes: PTGS1

269. (arm) (arm_HMR_3015)
   arachidonyl-CoA + H2O => pmet_HMR_3015  (peroxisome)
   Genes: ACOT7 or ACOT2 or PPT1 or ACOT1 or PPT2 or EGFL8

270. (No1) (HMR_3015No1)
   8.4175e-07 prot_O00154 [extracellular] + pmet_HMR_3015 [peroxisome] => arachidonate [peroxisome] + CoA [peroxisome] + H+ [peroxisome]
   Genes: ACOT7

271. (No1) (HMR_0996No1)
   arachidonate [peroxisome] + H+ [peroxisome] + NADPH [peroxisome] + O2 [peroxisome] + 5.2659e-08 prot_P23219 [extracellular] => 15(R)-HETE [peroxisome] + H2O [peroxisome] + NADP+ [peroxisome]
   Genes: PTGS1

272. (No2) (HMR_3015No2)
   8.4175e-07 prot_P49753 [extracellular] + pmet_HMR_3015 [peroxisome] => arachidonate [peroxisome] + CoA [peroxisome] + H+ [peroxisome]
   Genes: ACOT2

273. (No3) (HMR_3015No3)
   2.442e-05 prot_P50897 [extracellular] + pmet_HMR_3015 [peroxisome] => arachidonate [peroxisome] + CoA [peroxisome] + H+ [peroxisome]
   Genes: PPT1

274. (No4) (HMR_3015No4)
   8.4175e-07 prot_Q86TX2 [extracellular] + pmet_HMR_3015 [peroxisome] => arachidonate [peroxisome] + CoA [peroxisome] + H+ [peroxisome]
   Genes: ACOT1

275. (No5) (HMR_3015No5)
   1.5964e-07 prot_Q9UMR5 [extracellular] + pmet_HMR_3015 [peroxisome] => arachidonate [peroxisome] + CoA [peroxisome] + H+ [peroxisome]
   Genes: PPT2

276. (arm) (arm_HMR_0960)
   5(S)-HPETE + 2 GSH => pmet_HMR_0960  (cytosol)
   Genes: PRDX6 or GPX8 or GPX4 or GPX3 or GPX1

277. (No1) (HMR_0960No1)
   1.3275e-08 prot_P30041 [extracellular] + pmet_HMR_0960 [cytosol] => 5(S)-HETE [cytosol] + GSSG [cytosol] + H2O [cytosol]
   Genes: PRDX6

278. (No1) (HMR_0971No1)
   5(S)-HETE [cytosol] + 2 H+ [cytosol] + O2 [cytosol] + 0.034722 prot_P09917 [extracellular] => 5,15-DiHETE [cytosol] + H2O [cytosol]
   Genes: ALOX5

279. (arm) (arm_HMR_0973)
   5(S)-HETE + NADP+ => pmet_HMR_0973  (cytosol)
   Genes: DHRS4 or CBR1 or CBR3

280. (No1) (HMR_0973No1)
   1.1431e-06 prot_Q9BTZ2 [extracellular] + pmet_HMR_0973 [cytosol] => 5-oxo-ETE [cytosol] + H+ [cytosol] + NADPH [cytosol]
   Genes: DHRS4

281. (reversible) (arm) (arm_HMR_0973_REV)
   5-oxo-ETE + H+ + NADPH => pmet_HMR_0973_REV  (cytosol)
   Genes: DHRS4 or CBR1 or CBR3

282. (reversible) (No1) (HMR_0973_REVNo1)
   1.5518e-06 prot_Q9BTZ2 [extracellular] + pmet_HMR_0973_REV [cytosol] => 5(S)-HETE [cytosol] + NADP+ [cytosol]
   Genes: DHRS4

283. (reversible) (No2) (HMR_0973_REVNo2)
   1.5518e-06 prot_P16152 [extracellular] + pmet_HMR_0973_REV [cytosol] => 5(S)-HETE [cytosol] + NADP+ [cytosol]
   Genes: CBR1

284. (reversible) (No3) (HMR_0973_REVNo3)
   1.5518e-06 prot_O75828 [extracellular] + pmet_HMR_0973_REV [cytosol] => 5(S)-HETE [cytosol] + NADP+ [cytosol]
   Genes: CBR3

285. (No2) (HMR_0973No2)
   1.1431e-06 prot_P16152 [extracellular] + pmet_HMR_0973 [cytosol] => 5-oxo-ETE [cytosol] + H+ [cytosol] + NADPH [cytosol]
   Genes: CBR1

286. (No3) (HMR_0973No3)
   1.1431e-06 prot_O75828 [extracellular] + pmet_HMR_0973 [cytosol] => 5-oxo-ETE [cytosol] + H+ [cytosol] + NADPH [cytosol]
   Genes: CBR3

287. (No2) (HMR_0960No2)
   1.3607e-06 prot_Q8TED1 [extracellular] + pmet_HMR_0960 [cytosol] => 5(S)-HETE [cytosol] + GSSG [cytosol] + H2O [cytosol]
   Genes: GPX8

288. (No3) (HMR_0960No3)
   3.0525e-06 prot_P36969 [extracellular] + pmet_HMR_0960 [cytosol] => 5(S)-HETE [cytosol] + GSSG [cytosol] + H2O [cytosol]
   Genes: GPX4

289. (No4) (HMR_0960No4)
   1.3607e-06 prot_P22352 [extracellular] + pmet_HMR_0960 [cytosol] => 5(S)-HETE [cytosol] + GSSG [cytosol] + H2O [cytosol]
   Genes: GPX3

290. (No5) (HMR_0960No5)
   1.3607e-06 prot_P07203 [extracellular] + pmet_HMR_0960 [cytosol] => 5(S)-HETE [cytosol] + GSSG [cytosol] + H2O [cytosol]
   Genes: GPX1

291. (arm) (arm_HMR_0980)
   5,12-DiHETE + NADP+ => pmet_HMR_0980  (cytosol)
   Genes: DHRS4 or CBR1 or CBR3

292. (No1) (HMR_0980No1)
   1.1431e-06 prot_Q9BTZ2 [extracellular] + pmet_HMR_0980 [cytosol] => 5-oxo-12-HETE [cytosol] + H+ [cytosol] + NADPH [cytosol]
   Genes: DHRS4

293. (reversible) (arm) (arm_HMR_0980_REV)
   5-oxo-12-HETE + H+ + NADPH => pmet_HMR_0980_REV  (cytosol)
   Genes: DHRS4 or CBR1 or CBR3

294. (reversible) (No1) (HMR_0980_REVNo1)
   1.5518e-06 prot_Q9BTZ2 [extracellular] + pmet_HMR_0980_REV [cytosol] => 5,12-DiHETE [cytosol] + NADP+ [cytosol]
   Genes: DHRS4

295. (reversible) (No2) (HMR_0980_REVNo2)
   1.5518e-06 prot_P16152 [extracellular] + pmet_HMR_0980_REV [cytosol] => 5,12-DiHETE [cytosol] + NADP+ [cytosol]
   Genes: CBR1

296. (reversible) (No3) (HMR_0980_REVNo3)
   1.5518e-06 prot_O75828 [extracellular] + pmet_HMR_0980_REV [cytosol] => 5,12-DiHETE [cytosol] + NADP+ [cytosol]
   Genes: CBR3

297. Carbonyl Reductase (NADPH) (reversible) (arm) (arm_RE3470C_REV)
   5-oxo-12-HETE + H+ + NADPH => pmet_RE3470C_REV  (cytosol)
   Genes: CBR1 or CBR3

298. Carbonyl Reductase (NADPH) (reversible) (No1) (RE3470C_REVNo1)
   1.5518e-06 prot_P16152 [extracellular] + pmet_RE3470C_REV [cytosol] => leukotriene B4 [cytosol] + NADP+ [cytosol]
   Genes: CBR1

299. Carbonyl Reductase (NADPH) (arm) (arm_RE3470C)
   leukotriene B4 + NADP+ => pmet_RE3470C  (cytosol)
   Genes: CBR1 or CBR3

300. Carbonyl Reductase (NADPH) (No1) (RE3470CNo1)
   1.1431e-06 prot_P16152 [extracellular] + pmet_RE3470C [cytosol] => 5-oxo-12-HETE [cytosol] + H+ [cytosol] + NADPH [cytosol]
   Genes: CBR1

301. Carbonyl Reductase (NADPH) (No2) (RE3470CNo2)
   1.1431e-06 prot_O75828 [extracellular] + pmet_RE3470C [cytosol] => 5-oxo-12-HETE [cytosol] + H+ [cytosol] + NADPH [cytosol]
   Genes: CBR3

302. Carbonyl Reductase (NADPH) (reversible) (No2) (RE3470C_REVNo2)
   1.5518e-06 prot_O75828 [extracellular] + pmet_RE3470C_REV [cytosol] => leukotriene B4 [cytosol] + NADP+ [cytosol]
   Genes: CBR3

303. (No2) (HMR_0980No2)
   1.1431e-06 prot_P16152 [extracellular] + pmet_HMR_0980 [cytosol] => 5-oxo-12-HETE [cytosol] + H+ [cytosol] + NADPH [cytosol]
   Genes: CBR1

304. (No3) (HMR_0980No3)
   1.1431e-06 prot_O75828 [extracellular] + pmet_HMR_0980 [cytosol] => 5-oxo-12-HETE [cytosol] + H+ [cytosol] + NADPH [cytosol]
   Genes: CBR3

305. (arm) (arm_HMR_0991)
   15(S)-HPETE => pmet_HMR_0991  (cytosol)
   Genes: CYP1B1 or CYP1A1 or CYP2U1 or CYP2S1

306. (No1) (HMR_0991No1)
   2.2694e-06 prot_Q16678 [extracellular] + pmet_HMR_0991 [cytosol] => 15H-11,12-EETA [cytosol]
   Genes: CYP1B1

307. (reversible) (arm) (arm_HMR_0991_REV)
   15H-11,12-EETA => pmet_HMR_0991_REV  (cytosol)
   Genes: CYP1B1 or CYP1A1 or CYP2U1 or CYP2S1

308. (reversible) (No1) (HMR_0991_REVNo1)
   2.2694e-06 prot_Q16678 [extracellular] + pmet_HMR_0991_REV [cytosol] => 15(S)-HPETE [cytosol]
   Genes: CYP1B1

309. (reversible) (arm) (arm_HMR_0993_REV)
   15(S)-HPETE => pmet_HMR_0993_REV  (cytosol)
   Genes: CYP1B1 or CYP1A1 or CYP2U1 or CYP2S1

310. (reversible) (No1) (HMR_0993_REVNo1)
   2.2694e-06 prot_Q16678 [extracellular] + pmet_HMR_0993_REV [cytosol] => 11h-14,15-EETA [cytosol]
   Genes: CYP1B1

311. (arm) (arm_HMR_0993)
   11h-14,15-EETA => pmet_HMR_0993  (cytosol)
   Genes: CYP1B1 or CYP1A1 or CYP2U1 or CYP2S1

312. (No1) (HMR_0993No1)
   2.2694e-06 prot_Q16678 [extracellular] + pmet_HMR_0993 [cytosol] => 15(S)-HPETE [cytosol]
   Genes: CYP1B1

313. (No2) (HMR_0993No2)
   2.2694e-06 prot_P04798 [extracellular] + pmet_HMR_0993 [cytosol] => 15(S)-HPETE [cytosol]
   Genes: CYP1A1

314. (No3) (HMR_0993No3)
   2.2694e-06 prot_Q7Z449 [extracellular] + pmet_HMR_0993 [cytosol] => 15(S)-HPETE [cytosol]
   Genes: CYP2U1

315. (No4) (HMR_0993No4)
   2.2694e-06 prot_Q96SQ9 [extracellular] + pmet_HMR_0993 [cytosol] => 15(S)-HPETE [cytosol]
   Genes: CYP2S1

316. (reversible) (arm) (arm_HMR_0994_REV)
   11h-14,15-EETA + H2O => pmet_HMR_0994_REV  (cytosol)
   Genes: CYP1B1 or CYP1A1 or CYP2U1 or CYP2S1

317. (reversible) (No1) (HMR_0994_REVNo1)
   2.2694e-06 prot_Q16678 [extracellular] + pmet_HMR_0994_REV [cytosol] => 11,14,15-THETA [cytosol]
   Genes: CYP1B1

318. (arm) (arm_HMR_0994)
   11,14,15-THETA => pmet_HMR_0994  (cytosol)
   Genes: CYP1B1 or CYP1A1 or CYP2U1 or CYP2S1

319. (No1) (HMR_0994No1)
   2.2694e-06 prot_Q16678 [extracellular] + pmet_HMR_0994 [cytosol] => 11h-14,15-EETA [cytosol] + H2O [cytosol]
   Genes: CYP1B1

320. (No2) (HMR_0994No2)
   2.2694e-06 prot_P04798 [extracellular] + pmet_HMR_0994 [cytosol] => 11h-14,15-EETA [cytosol] + H2O [cytosol]
   Genes: CYP1A1

321. (No3) (HMR_0994No3)
   2.2694e-06 prot_Q7Z449 [extracellular] + pmet_HMR_0994 [cytosol] => 11h-14,15-EETA [cytosol] + H2O [cytosol]
   Genes: CYP2U1

322. (No4) (HMR_0994No4)
   2.2694e-06 prot_Q96SQ9 [extracellular] + pmet_HMR_0994 [cytosol] => 11h-14,15-EETA [cytosol] + H2O [cytosol]
   Genes: CYP2S1

323. (reversible) (No2) (HMR_0994_REVNo2)
   2.2694e-06 prot_P04798 [extracellular] + pmet_HMR_0994_REV [cytosol] => 11,14,15-THETA [cytosol]
   Genes: CYP1A1

324. (reversible) (No3) (HMR_0994_REVNo3)
   2.2694e-06 prot_Q7Z449 [extracellular] + pmet_HMR_0994_REV [cytosol] => 11,14,15-THETA [cytosol]
   Genes: CYP2U1

325. (reversible) (No4) (HMR_0994_REVNo4)
   2.2694e-06 prot_Q96SQ9 [extracellular] + pmet_HMR_0994_REV [cytosol] => 11,14,15-THETA [cytosol]
   Genes: CYP2S1

326. (reversible) (No2) (HMR_0993_REVNo2)
   2.2694e-06 prot_P04798 [extracellular] + pmet_HMR_0993_REV [cytosol] => 11h-14,15-EETA [cytosol]
   Genes: CYP1A1

327. (reversible) (No3) (HMR_0993_REVNo3)
   2.2694e-06 prot_Q7Z449 [extracellular] + pmet_HMR_0993_REV [cytosol] => 11h-14,15-EETA [cytosol]
   Genes: CYP2U1

328. (reversible) (No4) (HMR_0993_REVNo4)
   2.2694e-06 prot_Q96SQ9 [extracellular] + pmet_HMR_0993_REV [cytosol] => 11h-14,15-EETA [cytosol]
   Genes: CYP2S1

329. (reversible) (No2) (HMR_0991_REVNo2)
   2.2694e-06 prot_P04798 [extracellular] + pmet_HMR_0991_REV [cytosol] => 15(S)-HPETE [cytosol]
   Genes: CYP1A1

330. (reversible) (No3) (HMR_0991_REVNo3)
   2.2694e-06 prot_Q7Z449 [extracellular] + pmet_HMR_0991_REV [cytosol] => 15(S)-HPETE [cytosol]
   Genes: CYP2U1

331. (reversible) (No4) (HMR_0991_REVNo4)
   2.2694e-06 prot_Q96SQ9 [extracellular] + pmet_HMR_0991_REV [cytosol] => 15(S)-HPETE [cytosol]
   Genes: CYP2S1

332. (reversible) (arm) (arm_HMR_0992_REV)
   15H-11,12-EETA + H2O => pmet_HMR_0992_REV  (cytosol)
   Genes: CYP1B1 or CYP1A1 or CYP2U1 or CYP2S1

333. (reversible) (No1) (HMR_0992_REVNo1)
   2.2694e-06 prot_Q16678 [extracellular] + pmet_HMR_0992_REV [cytosol] => 11,12,15-THETA [cytosol]
   Genes: CYP1B1

334. (arm) (arm_HMR_0992)
   11,12,15-THETA => pmet_HMR_0992  (cytosol)
   Genes: CYP1B1 or CYP1A1 or CYP2U1 or CYP2S1

335. (No1) (HMR_0992No1)
   2.2694e-06 prot_Q16678 [extracellular] + pmet_HMR_0992 [cytosol] => 15H-11,12-EETA [cytosol] + H2O [cytosol]
   Genes: CYP1B1

336. (No2) (HMR_0992No2)
   2.2694e-06 prot_P04798 [extracellular] + pmet_HMR_0992 [cytosol] => 15H-11,12-EETA [cytosol] + H2O [cytosol]
   Genes: CYP1A1

337. (No3) (HMR_0992No3)
   2.2694e-06 prot_Q7Z449 [extracellular] + pmet_HMR_0992 [cytosol] => 15H-11,12-EETA [cytosol] + H2O [cytosol]
   Genes: CYP2U1

338. (No4) (HMR_0992No4)
   2.2694e-06 prot_Q96SQ9 [extracellular] + pmet_HMR_0992 [cytosol] => 15H-11,12-EETA [cytosol] + H2O [cytosol]
   Genes: CYP2S1

339. (reversible) (No2) (HMR_0992_REVNo2)
   2.2694e-06 prot_P04798 [extracellular] + pmet_HMR_0992_REV [cytosol] => 11,12,15-THETA [cytosol]
   Genes: CYP1A1